AGORA2 Salmonella enterica subsp enterica serovar Newport str CVM 35185: Galactose metabolism
Organism: Salmonella enterica subsp enterica serovar Newport str CVM 35185
12 reactions and 19 genes.

1. galactose-6-phosphate isomerase, EC 5.3.1.26
   6-Phospho-D-galactose <-> D-Tagatose 6-phosphate  (cytosol)
   Genes: SEEN185_RS37310 or WP_000151687.1

2. Galactitol-1-phosphate dehydrogenase, EC 1.1.1.251
   Galactitol 1-phosphate + NAD+ <-> H+ + NADH + D-Tagatose 6-phosphate  (cytosol)
   Genes: (WP_000844173.1 or SEEN185_RS24185) or (SEEN185_RS24185 or WP_000844173.1)

3. galactonate dehydratase, EC 4.2.1.6
   D-Galactonate -> 2-Dehydro-3-deoxy-D-galactonate + H2O  (cytosol)
   Genes: SEEN185_RS25925 or SEEN185_RS25925

4. 2-dehydro-3-deoxygalactonokinase, EC 2.7.1.58
   2-Dehydro-3-deoxy-D-galactonate + ATP -> 2-Dehydro-3-deoxy-D-galactonate 6-phosphate + ADP + H+  (cytosol)
   Genes: SEEN185_RS25915

5. 2-dehydro-3-deoxy-6-phosphogalactonate aldolase, EC 4.1.2.21
   2-Dehydro-3-deoxy-D-galactonate 6-phosphate <-> Glyceraldehyde 3-phosphate + Pyruvate  (cytosol)
   Genes: SEEN185_RS25920 or SEEN185_RS29655

6. Galactokinase, EC 2.7.1.6
   ATP + D-Galactose -> ADP + D-galactopyranose 1-phosphate + H+  (cytosol)
   Genes: SEEN185_RS42585 or WP_001049370.1

7. Galactose-1-Phosphate Uridylyltransferase, EC 2.7.7.10, 2.7.7.64
   D-galactopyranose 1-phosphate + H+ + UTP <-> Diphosphate + UDP-D-galactose(2-)  (cytosol)
   Genes: SEEN185_RS42580 or WP_000187475.1

8. UDPglucose 4-Epimerase, EC 5.1.3.2
   UDPglucose <-> UDP-D-galactose(2-)  (cytosol)
   Genes: SEEN185_RS42575 or WP_001265465.1

9. UDPglucose-Hexose-1-Phosphate Uridylyltransferase, EC 2.7.7.12
   D-galactopyranose 1-phosphate + UDPglucose <-> D-Glucose 1-phosphate + UDP-D-galactose(2-)  (cytosol)

10. UTP-Glucose-1-Phosphate Uridylyltransferase, EC 2.7.7.9
   D-Glucose 1-phosphate + H+ + UTP <-> Diphosphate + UDPglucose  (cytosol)
   Genes: SEEN185_RS42245 or WP_000981469.1 or SEEN185_RS27730 or WP_000729450.1

11. galactitol-1-phosphate:NAD+ oxidoreductase
   Galactitol 1-phosphate + NAD+ <-> L-Tagatose 6-phosphate + NADH  (cytosol)
   Genes: WP_000844173.1 or SEEN185_RS24185

12. 1,4-Lactone hydroxyacylhydrolase
   1,4-Lactone + H2O <-> 4-Hydroxyacid + H+  (cytosol)
   Genes: WP_000560527.1

Genes: SEEN185_RS25915, SEEN185_RS25920, SEEN185_RS29655, SEEN185_RS37310, WP_000151687.1, SEEN185_RS25925, SEEN185_RS42585, WP_001049370.1, SEEN185_RS42580, WP_000187475.1, SEEN185_RS42245, WP_000981469.1, SEEN185_RS27730, WP_000729450.1, WP_000844173.1, SEEN185_RS24185, WP_000560527.1, SEEN185_RS42575, WP_001265465.1